Pyrimidine catabolism in Burkholderia cenocepacia H111
Subsystem of AGORA2 Burkholderia cenocepacia H111, a genome-scale metabolic model of Burkholderia cenocepacia H111, version 2.01. It holds 18 reactions and 33 genes.

1. ATP:2-deoxy-5-hydroxymethylcytidine-5-diphosphate phosphotransferase
   2-Deoxy-5-hydroxymethylcytidine-5-diphosphate + ATP <-> 2-Deoxy-5-hydroxymethylcytidine-5-triphosphate + ADP  (cytosol)
   Genes: ndk

2. Cytosine Deaminase, EC 3.5.4.1
   cytosine + Water + proton -> Ammonium + uracil  (cytosol)
   Genes: I35_RS29720 or I35_RS22995 or WP_006494314.1 or WP_006494315.1 or WP_006494908.1 or I35_RS29715
   Rhea 20608; KEGG R00974; MetaNetX MNXR96927

3. Cytidine Deaminase, EC 3.5.4.5
   Cytidine + Water + proton -> Ammonium + Uridine  (cytosol)
   Genes: (WP_006498601.1 or I35_RS34235) or I35_RS10715
   Rhea 16072; KEGG R01878; MetaNetX MNXR97039

4. dCTP aminohydrolase (dUMP-forming)
   dCTP + 2 Water -> dUMP + Ammonium + Diphosphate  (cytosol)
   Genes: WP_006498601.1 or I35_RS34235
   MetaNetX MNXR93919

5. 5-Nucleotidase (dUMP), EC 3.1.3.5, 3.1.3.89
   dUMP + Water -> Deoxyuridine + hydrogenphosphate  (cytosol)
   Genes: I35_RS17825 or I35_RS09055
   Rhea 29358; KEGG R02102; MetaNetX MNXR102028

6. Deoxycytidine Deaminase, EC 3.5.4.5
   Deoxycytidine + Water + proton -> Deoxyuridine + Ammonium  (cytosol)
   Genes: (I35_RS34235 or WP_006498601.1) or I35_RS10715
   Rhea 13436; KEGG R02485; MetaNetX MNXR97207

7. Dihydropyrimidinase (5, 6-Dihydrouracil), EC 3.5.2.2
   5,6-dihydrouracil + Water -> N-carbamoyl-beta-alaninate + proton  (cytosol)
   Genes: (I35_RS34250 or WP_006498604.1) or (I35_RS26675 or I35_RS24710 or I35_RS30790)
   Rhea 16124; KEGG R02269; MetaNetX MNXR97432

8. B-Ureidopropionase, EC 3.5.1.6
   N-carbamoyl-beta-alaninate + Water + 2 proton -> beta-alanine + Carbon dioxide + Ammonium  (cytosol)
   Genes: I35_RS30740 or I35_RS21815 or I35_RS34270 or I35_RS05640
   KEGG R00905; MetaNetX MNXR96347

9. dihydrouracil dehydrogenase (NADP) irreversible
   5,6-dihydrouracil + Nicotinamide adenine dinucleotide phosphate -> proton + Nicotinamide adenine dinucleotide phosphate - reduced + uracil  (cytosol)
   Genes: I35_RS34260

10. DUTP Diphosphatase, EC 3.6.1.-, 3.6.1.23, 3.6.1.9
   dUTP + Water -> dUMP + proton + Diphosphate  (cytosol)
   Genes: (I35_RS12945 or dut) or (WP_006494607.1 or WL90_RS04395 or I35_RS05965 or I35_RS03930)
   Rhea 10251; KEGG R02100; MetaNetX MNXR97822

11. 5-Methylcytosine aminohydrolase, EC 3.5.4.1
   5-Methylcytosine + Water + proton -> Ammonium + Thymine  (cytosol)
   Genes: I35_RS22995 or I35_RS29720 or WP_006494908.1 or WP_006494315.1 or WP_006494314.1 or I35_RS29715
   MetaNetX MNXR83288

12. Dihydrothymin Dehydrogenase (NADP), EC 1.3.1.2
   5,6-dihydrothymine + Nicotinamide adenine dinucleotide phosphate <-> proton + Nicotinamide adenine dinucleotide phosphate - reduced + Thymine  (cytosol)
   Genes: I35_RS34260
   MetaNetX MNXR97815

13. Thymidine Phosphorylase, EC 2.4.2.2, 2.4.2.4
   hydrogenphosphate + Thymidine <-> 2-Deoxy-D-ribose 1-phosphate + Thymine  (cytosol)
   Genes: WP_006498602.1 or I35_RS34240
   KEGG R01570; MetaNetX MNXR104887

14. 5, 6-Dihydrothymine:NAD+ Oxidoreductase, EC 1.3.1.1
   proton + Nicotinamide adenine dinucleotide - reduced + Thymine -> 5,6-dihydrothymine + Nicotinamide adenine dinucleotide  (cytosol)
   Genes: WP_006496542.1 or WP_006497875.1
   KEGG R01414; MetaNetX MNXR105323

15. Dihydropyrimidinase (Dihydrothymine), EC 3.5.2.2
   5,6-dihydrothymine + Water -> 3-Ureidoisobutyrate + proton  (cytosol)
   Genes: (WP_006498604.1 or I35_RS34250) or (I35_RS30790 or I35_RS24710 or I35_RS26675)
   MetaNetX MNXR97433

16. Beta-Ureidopropionase (D-3-Amino-Isobutanoate Forming)
   3-Ureidoisobutyrate + Water + 2 proton -> D-3-Amino-isobutanoate + Carbon dioxide + Ammonium  (cytosol)
   Genes: I35_RS05640 or I35_RS34270 or I35_RS30740 or I35_RS21815
   MetaNetX MNXR96346

17. P1,P4-Bis(5-nucleosyl)-tetraphosphate nucleotidohydrolase, EC 3.6.1.17
   Water + P1,P4-Bis(5-uridyl) tetraphosphate; UppppU <-> 2 proton + UMP + UTP  (cytosol)
   Genes: I35_RS29100
   MetaNetX MNXR73713

18. 5, 6-Dihydrouracil:NAD+ Oxidoreductase, EC 1.3.1.1
   5,6-dihydrouracil + Nicotinamide adenine dinucleotide -> proton + Nicotinamide adenine dinucleotide - reduced + uracil  (cytosol)
   Genes: WP_006496542.1 or WP_006497875.1
   MetaNetX MNXR5810